Degradation of aromatic compounds - Burkholderia mallei 6
KEGG pathway bmae01220
Organism: Burkholderia mallei 6 (Prokaryotes > Bacteria > Betaproteobacteria > Burkholderia)
The steps and any description are KEGG's general ones. This genome's genes are matched to them by orthology.
Class: Pathway map

Benzoate degradation, benzoate => catechol / methylbenzoate => methylcatechol (module M00551, complete in this genome):
(1) Benzoate => (1R,6S)-1,6-Dihydroxycyclohexa-2,4-diene-1-carboxylate. Benzoate + NADH + H+ + Oxygen <=> (1R,6S)-1,6-Dihydroxycyclohexa-2,4-diene-1-carboxylate + NAD+ (R05621, EC 1.14.12.10). Catalysed by benzoate/toluate 1,2-dioxygenase subunit alpha: benA (DM78_4626); benzoate/toluate 1,2-dioxygenase subunit beta: benB (DM78_4625); benzoate/toluate 1,2-dioxygenase reductase component: benC (DM78_4624).
(2) (1R,6S)-1,6-Dihydroxycyclohexa-2,4-diene-1-carboxylate => Catechol. (1R,6S)-1,6-Dihydroxycyclohexa-2,4-diene-1-carboxylate + NAD+ <=> Catechol + NADH + CO2 + H+ (R00813, EC 1.3.1.25). Catalysed by dihydroxycyclohexadiene carboxylate dehydrogenase: DM78_4623.
(3) New starting compound: Toluate => cis-1,2-Dihydroxy-4-methylcyclohexa-3,5-diene-1-carboxylate. Toluate + Oxygen + NADH + H+ <=> cis-1,2-Dihydroxy-4-methylcyclohexa-3,5-diene-1-carboxylate + NAD+ (R05290, EC 1.14.12.-). Catalysed by benzoate/toluate 1,2-dioxygenase subunit alpha: benA; benzoate/toluate 1,2-dioxygenase subunit beta: benB; benzoate/toluate 1,2-dioxygenase reductase component: benC.
(4) cis-1,2-Dihydroxy-4-methylcyclohexa-3,5-diene-1-carboxylate => 4-Methylcatechol. cis-1,2-Dihydroxy-4-methylcyclohexa-3,5-diene-1-carboxylate + NAD+ <=> 4-Methylcatechol + CO2 + NADH + H+ (R05292, EC 1.3.1.67). Catalysed by dihydroxycyclohexadiene carboxylate dehydrogenase: DM78_4623.
(5) New starting compound: o-Toluate => 1,2-Dihydroxy-6-methylcyclohexa-3,5-dienecarboxylate. o-Toluate + Oxygen + NADH + H+ <=> 1,2-Dihydroxy-6-methylcyclohexa-3,5-dienecarboxylate + NAD+ (R05428, EC 1.14.12.-). Catalysed by benzoate/toluate 1,2-dioxygenase subunit alpha: benA; benzoate/toluate 1,2-dioxygenase subunit beta: benB; benzoate/toluate 1,2-dioxygenase reductase component: benC.
(6) 1,2-Dihydroxy-6-methylcyclohexa-3,5-dienecarboxylate => 2,3-Dihydroxytoluene. 1,2-Dihydroxy-6-methylcyclohexa-3,5-dienecarboxylate + NAD+ <=> 2,3-Dihydroxytoluene + NADH + CO2 + H+ (R05314, EC 1.3.1.68). Catalysed by dihydroxycyclohexadiene carboxylate dehydrogenase: DM78_4623.
(7) New starting compound: m-Methylbenzoate => 1,6-Dihydroxy-5-methylcyclohexa-2,4-dienecarboxylate. m-Methylbenzoate + NADH + Oxygen + H+ <=> 1,6-Dihydroxy-5-methylcyclohexa-2,4-dienecarboxylate + NAD+ (R05665, EC 1.14.12.-). Catalysed by benzoate/toluate 1,2-dioxygenase subunit alpha: benA; benzoate/toluate 1,2-dioxygenase subunit beta: benB; benzoate/toluate 1,2-dioxygenase reductase component: benC.
(8) 1,6-Dihydroxy-5-methylcyclohexa-2,4-dienecarboxylate => 2,3-Dihydroxytoluene. 1,6-Dihydroxy-5-methylcyclohexa-2,4-dienecarboxylate + NAD+ <=> 2,3-Dihydroxytoluene + CO2 + NADH + H+ (R05309, EC 1.3.1.-). Catalysed by dihydroxycyclohexadiene carboxylate dehydrogenase: DM78_4623.

Homoprotocatechuate degradation, homoprotocatechuate => 2-oxohept-3-enedioate (module M00533, complete in this genome):
(1) 3,4-Dihydroxyphenylacetate => 2-Hydroxy-5-carboxymethylmuconate semialdehyde. 3,4-Dihydroxyphenylacetate + Oxygen <=> 2-Hydroxy-5-carboxymethylmuconate semialdehyde (R03303, EC 1.13.11.15). Catalysed by 3,4-dihydroxyphenylacetate 2,3-dioxygenase: hpaD (DM78_3453).
(2) 2-Hydroxy-5-carboxymethylmuconate semialdehyde => 5-Carboxymethyl-2-hydroxymuconate. 2-Hydroxy-5-carboxymethylmuconate semialdehyde + NAD+ + H2O <=> 5-Carboxymethyl-2-hydroxymuconate + NADH + H+ (R04418, EC 1.2.1.60). Catalysed by 5-carboxymethyl-2-hydroxymuconic-semialdehyde dehydrogenase: hpaE (DM78_3452).
(3) 5-Carboxymethyl-2-hydroxymuconate <=> 5-Carboxy-2-oxohept-3-enedioate (R04379, EC 5.3.3.10). Catalysed by 5-carboxymethyl-2-hydroxymuconate isomerase: DM78_3454.
(4) 5-Carboxy-2-oxohept-3-enedioate => 2-Hydroxyhepta-2,4-dienedioate. 5-Carboxy-2-oxohept-3-enedioate <=> 2-Hydroxyhepta-2,4-dienedioate + CO2 (R04380, EC 4.1.1.68). Catalysed by 5-oxopent-3-ene-1,2,5-tricarboxylate decarboxylase / 2-hydroxyhepta-2,4-diene-1,7-dioate isomerase: hpaG (DM78_3450), hpaG (DM78_3451).
(5) 2-Hydroxyhepta-2,4-dienedioate => 2-Oxohept-3-enedioate. 2-Oxohept-3-enedioate <=> 2-Hydroxyhepta-2,4-dienedioate (R04134, EC 5.3.3.-). Catalysed by 5-oxopent-3-ene-1,2,5-tricarboxylate decarboxylase / 2-hydroxyhepta-2,4-diene-1,7-dioate isomerase: hpaG.

Catechol ortho-cleavage, catechol => 3-oxoadipate (module M00568, complete in this genome):
(1) Catechol => cis,cis-Muconate. Catechol + Oxygen <=> cis,cis-Muconate (R00817, EC 1.13.11.1). Catalysed by catechol 1,2-dioxygenase: catA (DM78_4639).
(2) cis,cis-Muconate <=> (S)-5-Oxo-2,5-dihydrofuran-2-acetate (R06989, EC 5.5.1.1). Catalysed by muconate cycloisomerase: DM78_4640.
(3) (S)-5-Oxo-2,5-dihydrofuran-2-acetate <=> 2-Oxo-2,3-dihydrofuran-5-acetate (R06990, EC 5.3.3.4). Catalysed by muconolactone D-isomerase: catC (DM78_4638).
(4) 2-Oxo-2,3-dihydrofuran-5-acetate => 3-Oxoadipate. 2-Oxo-2,3-dihydrofuran-5-acetate + H2O <=> 3-Oxoadipate (R02991, EC 3.1.1.24). Catalysed by 3-oxoadipate enol-lactonase: pcaD (DM78_4524).

Further reactions:
  2-Hydroxymuconate <=> gamma-Oxalocrotonate (R03966, EC 5.3.2.6). Catalysed by 4-oxalocrotonate tautomerase: DM78_4717.
  2-Hydroxy-5-methyl-cis,cis-muconate <=> 2-Oxo-5-methyl-cis-muconate (R05389, EC 5.3.2.6). Catalysed by 4-oxalocrotonate tautomerase: DM78_4717.
  trans-Cinnamate => cis-3-(3-Carboxyethenyl)-3,5-cyclohexadiene-1,2-diol. trans-Cinnamate + Oxygen + NADH + H+ <=> cis-3-(3-Carboxyethenyl)-3,5-cyclohexadiene-1,2-diol + NAD+ (R06783, EC 1.14.12.19). Catalysed by 3-phenylpropionate/trans-cinnamate dioxygenase ferredoxin reductase component: DM78_3327; 3-phenylpropionate/trans-cinnamate dioxygenase ferredoxin component: DM78_3315.
  trans-3-Hydroxycinnamate => trans-2,3-Dihydroxycinnamate. trans-3-Hydroxycinnamate + Oxygen + NADH + H+ <=> trans-2,3-Dihydroxycinnamate + H2O + NAD+ (R06787, EC 1.14.13.127). Catalysed by 3-(3-hydroxy-phenyl)propionate hydroxylase: DM78_2627.
  p-Tolualdehyde => Toluate. p-Tolualdehyde + NADP+ + H2O <=> Toluate + NADPH + H+ (R05289, EC 1.2.1.28). Catalysed by benzaldehyde dehydrogenase (NAD): DM78_251.
  2-Methylbenzaldehyde => o-Toluate. 2-Methylbenzaldehyde + NADP+ + H2O <=> o-Toluate + NADPH + H+ (R05663, EC 1.2.1.28). Catalysed by benzaldehyde dehydrogenase (NAD): DM78_251.
  3-Methylbenzaldehyde => m-Methylbenzoate. 3-Methylbenzaldehyde + NADP+ + H2O <=> m-Methylbenzoate + NADPH + H+ (R05664, EC 1.2.1.28). Catalysed by benzaldehyde dehydrogenase (NAD): DM78_251.
  Benzaldehyde => Benzoate. Benzaldehyde + NAD+ + H2O <=> Benzoate + NADH + H+ (R01419, EC 1.2.1.28). Catalysed by benzaldehyde dehydrogenase (NAD): DM78_251.
  4-Methylcatechol => 3-Methyl-cis,cis-hexadienedioate. 4-Methylcatechol + Oxygen <=> 3-Methyl-cis,cis-hexadienedioate (R05299, EC 1.13.11.1). Catalysed by catechol 1,2-dioxygenase: catA.
  3-Methyl-cis,cis-hexadienedioate <=> 3-Methylmuconolactone (R09229, EC 5.5.1.1). Catalysed by muconate cycloisomerase: DM78_4640.
  Toluate => cis-1,2-Dihydroxy-4-methylcyclohexa-3,5-diene-1-carboxylate. Toluate + Oxygen + NADPH + H+ <=> cis-1,2-Dihydroxy-4-methylcyclohexa-3,5-diene-1-carboxylate + NADP+ (R05291, EC 1.14.12.-). Catalysed by benzoate/toluate 1,2-dioxygenase subunit alpha: benA; benzoate/toluate 1,2-dioxygenase subunit beta: benB; benzoate/toluate 1,2-dioxygenase reductase component: benC.
  cis-1,2-Dihydroxy-4-methylcyclohexa-3,5-diene-1-carboxylate => 4-Methylcatechol. cis-1,2-Dihydroxy-4-methylcyclohexa-3,5-diene-1-carboxylate + NADP+ <=> 4-Methylcatechol + CO2 + NADPH + H+ (R05293, EC 1.3.1.67). Catalysed by dihydroxycyclohexadiene carboxylate dehydrogenase: DM78_4623.
  3,4-Dihydroxybenzoate => 3-Carboxy-cis,cis-muconate. 3,4-Dihydroxybenzoate + Oxygen <=> 3-Carboxy-cis,cis-muconate (R01631, EC 1.13.11.3). Catalysed by protocatechuate 3,4-dioxygenase, alpha subunit: pcaG (DM78_3695); protocatechuate 3,4-dioxygenase, beta subunit: pcaH (DM78_3696).
  3-Carboxy-cis,cis-muconate => 2-Carboxy-2,5-dihydro-5-oxofuran-2-acetate. 2-Carboxy-2,5-dihydro-5-oxofuran-2-acetate <=> 3-Carboxy-cis,cis-muconate (R03307, EC 5.5.1.2). Catalysed by 3-carboxy-cis,cis-muconate cycloisomerase: pcaB (DM78_4525).
  2-Carboxy-2,5-dihydro-5-oxofuran-2-acetate => 2-Oxo-2,3-dihydrofuran-5-acetate. 2-Carboxy-2,5-dihydro-5-oxofuran-2-acetate <=> 2-Oxo-2,3-dihydrofuran-5-acetate + CO2 (R03470, EC 4.1.1.44). Catalysed by 4-carboxymuconolactone decarboxylase: DM78_1699, DM78_3941, pcaC (DM78_4523), DM78_4595.
  4-Hydroxybenzoate => 3,4-Dihydroxybenzoate. 4-Hydroxybenzoate + Oxygen + NADPH + H+ <=> 3,4-Dihydroxybenzoate + NADP+ + H2O (R01298, EC 1.14.13.2). Catalysed by p-hydroxybenzoate 3-monooxygenase: pobA (DM78_4528).
  Benzoate => (1R,6S)-1,6-Dihydroxycyclohexa-2,4-diene-1-carboxylate. Benzoate + NADPH + H+ + Oxygen <=> (1R,6S)-1,6-Dihydroxycyclohexa-2,4-diene-1-carboxylate + NADP+ (R05622, EC 1.14.12.10). Catalysed by benzoate/toluate 1,2-dioxygenase subunit alpha: benA; benzoate/toluate 1,2-dioxygenase subunit beta: benB; benzoate/toluate 1,2-dioxygenase reductase component: benC.
  3-Hydroxybenzaldehyde => 3-Hydroxybenzoate. 3-Hydroxybenzaldehyde + NAD+ + H2O <=> 3-Hydroxybenzoate + NADH + H+ (R07667, EC 1.2.1.28). Catalysed by benzaldehyde dehydrogenase (NAD): DM78_251.
  Phenol => 4-Hydroxybenzoate. 4-Hydroxybenzoate <=> Phenol + CO2 (R01238, EC 4.1.1.61). Catalysed by flavin prenyltransferase: DM78_3560.
  epsilon-Caprolactone => 6-Hydroxyhexanoic acid. epsilon-Caprolactone + H2O <=> 6-Hydroxyhexanoic acid (R03751, EC 3.1.1.17). Catalysed by gluconolactonase: DM78_4535.
  3-(3-Hydroxyphenyl)propanoic acid => 3-(2,3-Dihydroxyphenyl)propanoate. 3-(3-Hydroxyphenyl)propanoic acid + Oxygen + NADH + H+ <=> 3-(2,3-Dihydroxyphenyl)propanoate + H2O + NAD+ (R06786, EC 1.14.13.127). Catalysed by 3-(3-hydroxy-phenyl)propionate hydroxylase: DM78_2627.
  Phenylpropanoate => cis-3-(Carboxy-ethyl)-3,5-cyclo-hexadiene-1,2-diol. Phenylpropanoate + Oxygen + NADH + H+ <=> cis-3-(Carboxy-ethyl)-3,5-cyclo-hexadiene-1,2-diol + NAD+ (R06782, EC 1.14.12.19). Catalysed by 3-phenylpropionate/trans-cinnamate dioxygenase ferredoxin reductase component: DM78_3327; 3-phenylpropionate/trans-cinnamate dioxygenase ferredoxin component: DM78_3315.
  1-Hydroxymethylnaphthalene => 1-Naphthaldehyde. 1-Hydroxymethylnaphthalene + NAD+ <=> 1-Naphthaldehyde + NADH + H+ (R06917, EC 1.1.1.1). Catalysed by S-(hydroxymethyl)glutathione dehydrogenase / alcohol dehydrogenase: DM78_275; alcohol dehydrogenase, propanol-preferring: DM78_4445, DM78_4472.
  (2-Naphthyl)methanol => 2-Naphthaldehyde. (2-Naphthyl)methanol + NAD+ <=> 2-Naphthaldehyde + NADH + H+ (R06927, EC 1.1.1.1). Catalysed by S-(hydroxymethyl)glutathione dehydrogenase / alcohol dehydrogenase: DM78_275; alcohol dehydrogenase, propanol-preferring: DM78_4445, DM78_4472.
  2-Fluorobenzoate => 6-Fluorocyclohexadiene-cis,cis-1,2-diol-1-carboxylate. 2-Fluorobenzoate + NADH + H+ + Oxygen <=> 6-Fluorocyclohexadiene-cis,cis-1,2-diol-1-carboxylate + NAD+ (R08101, EC 1.14.12.10). Catalysed by benzoate/toluate 1,2-dioxygenase subunit alpha: benA; benzoate/toluate 1,2-dioxygenase subunit beta: benB; benzoate/toluate 1,2-dioxygenase reductase component: benC.
  3-Fluorobenzoate => 5-Fluorocyclohexadiene-cis,cis-1,2-diol-1-carboxylate. 3-Fluorobenzoate + NADH + H+ + Oxygen <=> 5-Fluorocyclohexadiene-cis,cis-1,2-diol-1-carboxylate + NAD+ (R08109, EC 1.14.12.10). Catalysed by benzoate/toluate 1,2-dioxygenase subunit alpha: benA; benzoate/toluate 1,2-dioxygenase subunit beta: benB; benzoate/toluate 1,2-dioxygenase reductase component: benC.
  5-Fluorocyclohexadiene-cis,cis-1,2-diol-1-carboxylate => 4-Fluorocatechol. 5-Fluorocyclohexadiene-cis,cis-1,2-diol-1-carboxylate + NAD+ <=> 4-Fluorocatechol + NADH + CO2 + H+ (R08112, EC 1.3.1.25). Catalysed by dihydroxycyclohexadiene carboxylate dehydrogenase: DM78_4623.
  4-Fluorobenzoate => 4-Fluorocyclohexadiene-cis,cis-1,2-diol-1-carboxylate. 4-Fluorobenzoate + NADH + H+ + Oxygen <=> 4-Fluorocyclohexadiene-cis,cis-1,2-diol-1-carboxylate + NAD+ (R08110, EC 1.14.12.10). Catalysed by benzoate/toluate 1,2-dioxygenase subunit alpha: benA; benzoate/toluate 1,2-dioxygenase subunit beta: benB; benzoate/toluate 1,2-dioxygenase reductase component: benC.
  4-Fluorocyclohexadiene-cis,cis-1,2-diol-1-carboxylate => 4-Fluorocatechol. 4-Fluorocyclohexadiene-cis,cis-1,2-diol-1-carboxylate + NAD+ <=> 4-Fluorocatechol + NADH + CO2 + H+ (R08113, EC 1.3.1.25). Catalysed by dihydroxycyclohexadiene carboxylate dehydrogenase: DM78_4623.

Modules complete in this genome:
  Homoprotocatechuate degradation, homoprotocatechuate => 2-oxohept-3-enedioate (M00533)
  Benzoate degradation, benzoate => catechol / methylbenzoate => methylcatechol (M00551)
  Catechol ortho-cleavage, catechol => 3-oxoadipate (M00568)
